One subsystem of AGORA2 Staphylococcus aureus M1064, a genome-scale metabolic model of Staphylococcus aureus M1064, version 2.01: 10 reactions and 9 genes.

1. NAD Kinase, EC 2.7.1.23
   ATP + NAD+ → ADP + H+ + NADP+  (cytosol)
   Genes: U5K_RS11335

2. NAD kinase (dTTP), EC 2.7.1.23
   dTTP + NAD+ → dTDP + H+ + NADP+  (cytosol)
   Genes: U5K_RS11335

3. Purine-Nucleoside Phosphorylase, EC 2.4.2.-, 2.4.2.1
   phosphate + N-Ribosylnicotinamide ⇌ H+ + Nicotinamide + alpha-D-Ribose 1-phosphate  (cytosol)
   Genes: U5K_RS18265 or U5K_RS06920

4. nicotinamidase, EC 3.5.1.19
   H2O + Nicotinamide → Nicotinate + Ammonium  (cytosol)
   Genes: U5K_RS17125

5. NAPRTase, EC 2.4.2.11
   H+ + Nicotinate + 5-Phospho-alpha-D-ribose 1-diphosphate → Nicotinate D-ribonucleotide + Diphosphate  (cytosol)
   Genes: U5K_RS17095

6. Nicotinate-Nucleotide Adenylyltransferase, EC 2.7.7.1, 2.7.7.18
   ATP + H+ + Nicotinate D-ribonucleotide → Deamino-NAD+ + Diphosphate  (cytosol)
   Genes: 1158465.3.2218_4.peg

7. NAD synthase (nh3), EC 6.3.1.5, 6.3.5.1
   ATP + Deamino-NAD+ + Ammonium → AMP + H+ + NAD+ + Diphosphate  (cytosol)
   Genes: 1158465.3.2531.peg

8. Nicotinate-nucleotide dimethylbenzimidazole phosphoribosyltransferase, EC 2.4.2.21
   5,6-Dimethylbenzimidazole + Nicotinate D-ribonucleotide → N1-(5-Phospho-alpha-D-ribosyl)-5,6-dimethylbenzimidazole + H+ + Nicotinate  (cytosol)

9. nucleotide phosphatase, EC 2.4.2.1
   H+ + Nicotinate + alpha-D-Ribose 1-phosphate ⇌ Nicotinate D-ribonucleoside + phosphate  (cytosol)
   Genes: U5K_RS18265 or U5K_RS06920

10. Nicotinate D-Ribonucleotide Phosphohydrolase, EC 3.1.3.-, 3.1.3.5
   H2O + Nicotinate D-ribonucleotide → Nicotinate D-ribonucleoside + phosphate  (cytosol)
   Genes: U5K_RS06470 or U5K_RS18715

Subsystem: NAD metabolism